One subsystem of Genome-scale model of Yarrowia lipolytica W29 (yhong075-sketch/iyali26_gem), a genome-scale metabolic model of Yarrowia lipolytica: 86 reactions and 58 genes.

1. 3',5'-cyclic-nucleotide phosphodiesterase, EC 3.1.4.17, 3.1.4.35
   H2O + 3',5'-cyclic dAMP → dAMP  (cytoplasm)
   Genes: COBRAProtein38 [YALI1A07575g]
   Rhea 16957, 16958; KEGG R01234; MetaNetX MNXR189614

2. 5'-nucleotidase (dAMP), EC 3.1.3.5, 3.1.3.2, 3.1.3.31, 3.1.3.89
   H2O + dAMP → phosphate + 2'-deoxyadenosine  (cytoplasm)
   Genes: COBRAProtein871 [YALI1A07887g] or COBRAProtein872 [YALI1C27229g]
   Rhea 29371, 29372; KEGG R02088; MetaNetX MNXR102036

3. purine-nucleoside phosphorylase (deoxyadenosine), EC 2.4.2.1
   phosphate + 2'-deoxyadenosine ⇌ adenine + 2-deoxy-D-ribofuranose 1-phosphate  (cytoplasm)
   Genes: COBRAProtein272 [YALI1F37714g]
   Rhea 27742, 27743; KEGG R02557; MetaNetX MNXR146171

4. adenine phosphoribosyltransferase, EC 2.4.2.7
   adenine + PRPP + 5 H+_p+1 → AMP + diphosphate  (cytoplasm)
   Genes: COBRAProtein102 [YALI1D07451g]
   MetaNetX MNXR152886

5. purine-nucleoside phosphorylase (adenosine), EC 2.4.2.1, 2.4.2.28
   phosphate + adenosine ⇌ adenine + alpha-D-ribose 1-phosphate  (cytoplasm)
   Genes: COBRAProtein272 [YALI1F37714g]
   Rhea 27642, 27643; KEGG R01561; MetaNetX MNXR133777

6. phosphopentomutase, EC 5.4.2.2, 5.4.2.7
   alpha-D-ribose 1-phosphate ⇌ ribose-5-phosphate  (cytoplasm)
   Genes: COBRAProtein573 [YALI1E02832g] or COBRAProtein564 [YALI1E02616g]
   Rhea 27658, 27659; KEGG R02749; MetaNetX MNXR146101

7. phosphoribosylpyrophosphate synthetase, EC 2.7.6.1
   ATP + ribose-5-phosphate → 5 H+_p+1 + AMP + PRPP  (cytoplasm)
   Genes: (COBRAProtein578 [YALI1B01428g] and COBRAProtein579 [YALI1E38308g]) or (COBRAProtein578 [YALI1B01428g] and COBRAProtein580 [YALI1F32363g])
   Rhea 15609, 15610; KEGG R01049; MetaNetX MNXR189826

8. 5'-phosphoribosylformyl glycinamidine synthetase, EC 6.3.5.3
   H2O + L-glutamine + ATP + 5'-phosphoribosyl-N-formylglycineamide + H+_p+1 → phosphate + L-glutamate + ADP + 5'-phosphoribosyl-N-formylglycineamidine  (cytoplasm)
   Genes: COBRAProtein59 [YALI1F37559g]

9. phopshoribosylaminoimidazole synthetase, EC 6.3.3.1
   ATP + 5'-phosphoribosyl-N-formylglycineamidine → phosphate + ADP + 5'-phosphoribosyl-5-aminoimidazole  (cytoplasm)
   Genes: COBRAProtein556 [YALI1F27904g]

10. phosphoribosylaminoimidazole-carboxylase, EC 4.1.1.21
   H2O + carbon dioxide + ATP + 5'-phosphoribosyl-5-aminoimidazole → 2 H+_p+1 + phosphate + ADP + phosphoribosyl-carboxy-aminoimidazole  (cytoplasm)
   Genes: COBRAProtein575 [YALI1B30090g]

11. adenosylmethionine-8-amino-7-oxononanoate transaminase, EC 2.6.1.62
   8-amino-7-oxononanoate + S-adenosyl-L-methionine_C15H22N6O5S ⇌ 7,8-diaminononanoate + S-adenosyl-4-methylthio-2-oxobutanoate + H+_p+1  (cytoplasm)
   Genes: COBRAProtein110 [YALI1E25585g] or COBRAProtein108 [YALI1A08546g] or COBRAProtein109 [YALI1C07360g]
   MetaNetX MNXR152974

12. adenylosuccinate lyase (AICAR), EC 4.3.2.2
   5'-phosphoribosyl-4-(N-succinocarboxamide)-5-aminoimidazole + 2 H+_p+1 → AICAR + fumarate  (cytoplasm)
   Genes: COBRAProtein114 [YALI1B22614g]
   Rhea 23920, 23921; KEGG R04559; MetaNetX MNXR189171

13. phosphoribosylaminoimidazolecarboxamide formyltransferase, EC 2.1.2.3
   AICAR + 10-formyl-THF + 2 H+_p+1 ⇌ THF + phosphoribosyl-formamido-carboxamide  (cytoplasm)
   Genes: COBRAProtein445 [YALI1D32209g]
   Rhea 22192, 22193; KEGG R04560; MetaNetX MNXR190625

14. inosine monophosphate cyclohydrolase, EC 3.5.4.10
   phosphoribosyl-formamido-carboxamide + 2 H+_p+1 ⇌ H2O + IMP  (cytoplasm)
   Genes: COBRAProtein445 [YALI1D32209g]

15. 5'-nucleotidase (IMP), EC 3.1.3.5, 3.1.3.-, 3.1.3.99
   H2O + IMP → phosphate + inosine  (cytoplasm)
   Genes: COBRAProtein58 [YALI1E14709g]
   Rhea 27718, 27719; KEGG R01126; MetaNetX MNXR188527

16. inosine phosphorylase, EC 2.4.2.1, 2.4.2.28, 2.4.2.15
   phosphate + inosine ⇌ hypoxanthine + alpha-D-ribose 1-phosphate  (cytoplasm)
   Genes: COBRAProtein272 [YALI1F37714g]
   Rhea 27646, 27647; KEGG R01863; MetaNetX MNXR132656

17. hypoxanthine phosphoribosyltransferase (Hypoxanthine), EC 2.4.2.8
   PRPP + hypoxanthine + 5 H+_p+1 → IMP + diphosphate  (cytoplasm)
   Genes: COBRAProtein409 [YALI1E19958g]
   Rhea 17973, 17974; KEGG R01132; MetaNetX MNXR145269

18. adenylosuccinate synthase, EC 6.3.4.4
   IMP + GTP + L-aspartate → 4 H+_p+1 + phosphate + adenylo-succinate + GDP  (cytoplasm)
   Genes: COBRAProtein115 [YALI1E34269g]
   Rhea 15753, 15754; KEGG R01135; MetaNetX MNXR192666

19. adenylosuccinate lyase, EC 4.3.2.2
   adenylo-succinate + 4 H+_p+1 ⇌ AMP + fumarate  (cytoplasm)
   Genes: COBRAProtein114 [YALI1B22614g]
   Rhea 23920, 23921; KEGG R04559; MetaNetX MNXR189171

20. Ap4A hydrolase, EC 3.6.1.41
   H2O + P(1),P(4)-bis(5'-adenosyl) tetraphosphate + 4 H+_p+1 ⇌ 2 ADP  (cytoplasm)
   Genes: COBRAProtein172 [YALI1E38749g]
   Rhea 24252, 24253; KEGG R00125; MetaNetX MNXR190680

21. ATP adenylyltransferase
   H+_p+1 + ADP + GTP → phosphate + P1-(5'-adenosyl),P4-(5'-guanosyl) tetraphosphate  (cytoplasm)
   Genes: COBRAProtein190 [YALI1F37916g]
   MetaNetX MNXR136085

22. glycinamide ribotide transformylase, EC 2.1.2.2
   10-formyl-THF + 5-phospho-ribosyl-glycineamide + H+_p+1 → 5'-phosphoribosyl-N-formylglycineamide + THF  (cytoplasm)
   Genes: COBRAProtein384 [YALI1D03865g]

23. GMP synthase, EC 6.3.5.2
   H2O + L-glutamine + ATP + xanthosine-5-phosphate + 2 H+_p+1 → L-glutamate + AMP + GMP + diphosphate  (cytoplasm)
   Genes: COBRAProtein396 [YALI1B21070g]
   MetaNetX MNXR180538

24. guanylate kinase, EC 2.7.4.8
   GMP + ATP ⇌ ADP + GDP  (cytoplasm)
   Genes: COBRAProtein269 [YALI1C23511g]
   Rhea 20780, 20781; KEGG R00332; MetaNetX MNXR188119

25. guanylate kinase (GMP:dATP), EC 2.7.4.8
   GMP + dATP ⇌ GDP + dADP  (cytoplasm)
   Genes: COBRAProtein269 [YALI1C23511g]
   MetaNetX MNXR188121

26. nucleoside diphosphate kinase, EC 2.7.4.6
   ATP + dADP ⇌ ADP + dATP  (cytoplasm)
   Genes: COBRAProtein542 [YALI1F12874g]
   Rhea 27674, 27675; KEGG R01137; MetaNetX MNXR101940

27. deoxyadenylate kinase, EC 2.7.4.3, 2.7.4.13, 2.7.4.4, 2.7.4.11
   dAMP + ATP ⇌ ADP + dADP  (cytoplasm)
   Genes: COBRAProtein656 [YALI1F12969g] or YALI1_B29895g [YALI1B29895g]
   Rhea 23100, 23101; KEGG R01547; MetaNetX MNXR96117

28. 5'-nucleotidase (GMP), EC 3.1.3.5, 3.1.3.-, 3.1.3.2
   H2O + GMP → phosphate + guanosine  (cytoplasm)
   Genes: COBRAProtein871 [YALI1A07887g] or COBRAProtein872 [YALI1C27229g]
   Rhea 27714, 27715; KEGG R01227; MetaNetX MNXR188143

29. gnnuc, EC 3.2.2.1, 3.2.2.8
   guanosine + H2O → D-ribose + guanine  (cytoplasm)
   Genes: COBRAProtein397 [YALI1F05220g]
   Rhea 30771, 30772; KEGG R01677; MetaNetX MNXR145108

30. guanine deaminase, EC 3.5.4.3
   H2O + guanine → ammonium + 9H-xanthine  (cytoplasm)
   Genes: COBRAProtein408 [YALI1E30496g]
   Rhea 14665, 14666; KEGG R01676; MetaNetX MNXR145141

31. purine-nucleoside phosphorylase (xanthosine), EC 2.4.2.1, 2.4.2.-
   phosphate + xanthosine ⇌ 9H-xanthine + alpha-D-ribose 1-phosphate  (cytoplasm)
   Genes: COBRAProtein272 [YALI1F37714g]
   Rhea 27638, 27639; KEGG R02297; MetaNetX MNXR188726

32. xanthine phosphoribosyltransferase, EC 2.4.2.8, 2.4.2.22
   PRPP + 9H-xanthine + 3 H+_p+1 → diphosphate + xanthosine-5-phosphate  (cytoplasm)
   Genes: COBRAProtein409 [YALI1E19958g]
   Rhea 10800, 10801; KEGG R02142; MetaNetX MNXR189022

33. 5'-nucleotidase (XMP), EC 3.1.3.5
   H2O + xanthosine-5-phosphate + 2 H+_p+1 → phosphate + xanthosine  (cytoplasm)
   Genes: COBRAProtein871 [YALI1A07887g] or COBRAProtein872 [YALI1C27229g]
   Rhea 28530, 28531; KEGG R02719; MetaNetX MNXR188525

34. xanthine dehydrogenase, EC 1.17.1.4, 1.1.1.204
   H2O + NAD + 9H-xanthine → NADH + urate  (cytoplasm)
   Genes: COBRAProtein973 [YALI1A06640g]
   Rhea 16669, 16670; KEGG R02103; MetaNetX MNXR146739

35. urate oxidase, EC 1.7.3.3
   H2O + oxygen + urate → hydrogen peroxide + 5-hydroxyisourate  (cytoplasm)
   Genes: COBRAProtein974 [YALI1F12895g]
   Rhea 21368, 21369; KEGG R02106; MetaNetX MNXR146721

36. hydroxyisourate hydrolase, EC 3.5.2.17
   H2O + 5-hydroxyisourate → OHCU  (cytoplasm)
   Genes: COBRAProtein975 [YALI1F29836g]
   Rhea 23736, 23737; KEGG R06601; MetaNetX MNXR100652

37. OHCU decarboxylase, EC 4.1.1.97, 4.1.1.-
   OHCU ⇌ carbon dioxide + allantoin  (cytoplasm)
   Genes: COBRAProtein976 [YALI1A01577g]
   MetaNetX MNXR96142

38. allantoinase, EC 3.5.2.5
   H2O + allantoin ⇌ allantoate  (cytoplasm)
   Genes: COBRAProtein151 [YALI1F30479g]
   Rhea 17029, 17030; KEGG R02425; MetaNetX MNXR107498

39. allantoate amidinohydrolase, EC 3.5.3.4
   H2O + allantoate ⇌ urea + ureidoglycolic acid  (cytoplasm)
   Genes: COBRAProtein150 [YALI1D22906g]
   MetaNetX MNXR154589

40. ureidoglycolate hydrolase, EC 3.5.3.19, 3.5.1.116
   ureidoglycolic acid → glyoxylate + urea  (cytoplasm)
   Genes: COBRAProtein658 [YALI1F09856g]
   Rhea 19809, 19810; KEGG R00469; MetaNetX MNXR105091

41. guanosine phosphorylase, EC 2.4.2.1, 2.4.2.15
   phosphate + guanosine ⇌ guanine + alpha-D-ribose 1-phosphate  (cytoplasm)
   Genes: COBRAProtein272 [YALI1F37714g]
   Rhea 13233, 13234; KEGG R02147; MetaNetX MNXR146175

42. guanine phosphoribosyltransferase, EC 2.4.2.7, 2.4.2.-, 2.4.2.8, 2.4.2.22
   PRPP + guanine + 5 H+_p+1 → GMP + diphosphate  (cytoplasm)
   Genes: COBRAProtein409 [YALI1E19958g]
   Rhea 25424, 25425; KEGG R01229; MetaNetX MNXR145113

43. purine-nucleoside phosphorylase (deoxyguanosine), EC 2.4.2.1, 2.4.2.4
   phosphate + 2'-deoxyguanosine ⇌ 2-deoxy-D-ribofuranose 1-phosphate + guanine  (cytoplasm)
   Genes: COBRAProtein272 [YALI1F37714g]
   Rhea 27738, 27739; KEGG R01969; MetaNetX MNXR146176

44. purine-nucleoside phosphorylase (deoxyinosine), EC 2.4.2.1, 2.4.2.4
   phosphate + 2'-deoxyinosine ⇌ 2-deoxy-D-ribofuranose 1-phosphate + hypoxanthine  (cytoplasm)
   Genes: COBRAProtein272 [YALI1F37714g]
   Rhea 27750, 27751; KEGG R02748; MetaNetX MNXR146182

45. nucleoside diphosphate kinase, EC 2.7.4.6
   ATP + dIDP ⇌ ADP + dITP + H+_p+1  (cytoplasm)
   Genes: COBRAProtein542 [YALI1F12874g]
   MetaNetX MNXR180517

46. phosphoribosyl amino imidazolesuccinocarbozamide synthetase
   ATP + L-aspartate + phosphoribosyl-carboxy-aminoimidazole ⇌ H+_p+1 + phosphate + ADP + 5'-phosphoribosyl-4-(N-succinocarboxamide)-5-aminoimidazole  (cytoplasm)
   Genes: COBRAProtein574 [YALI1E39221g]

47. phosphoribosylpyrophosphate amidotransferase, EC 2.4.2.14
   H2O + L-glutamine + PRPP + 4 H+_p+1 → L-glutamate + diphosphate + 5-phosphoribosylamine  (cytoplasm)
   Genes: COBRAProtein577 [YALI1B20153g]
   Rhea 14905, 14906; KEGG R01072; MetaNetX MNXR188137

48. phosphoribosylglycinamidine synthetase, EC 6.3.4.13
   ATP + L-glycine + 5-phosphoribosylamine → phosphate + ADP + 5-phospho-ribosyl-glycineamide  (cytoplasm)
   Genes: COBRAProtein556 [YALI1F27904g]

49. glycinamide ribonucleotide transformylase, EC 2.1.2.-, 6.3.1.21
   formate + ATP + 5-phospho-ribosyl-glycineamide → phosphate + ADP + 5'-phosphoribosyl-N-formylglycineamide + H+_p+1  (cytoplasm)
   Genes: COBRAProtein575 [YALI1B30090g]
   Rhea 24829, 24830; KEGG R06974; MetaNetX MNXR166374

50. ADP-ribose ribophosphohydrolase, EC 3.6.1.13, 3.6.1.-, 3.6.1.21, 3.6.1.53
   H2O + ADP-ribose + 2 H+_p+1 → AMP + ribose-5-phosphate  (cytoplasm)
   Genes: COBRAProtein960 [YALI1F33579g]
   Rhea 10412, 10413; KEGG R01054; MetaNetX MNXR152012

51. 2'-Deoxyinosine-5'-triphosphate pyrophosphohydrolase, EC 3.6.1.19, 3.6.1.-, 3.6.1.9, 3.6.1.66
   H2O + dITP → H+_p+1 + diphosphate + 2'-deoxyinosine-5-phosphate  (cytoplasm)
   Genes: COBRAProtein966 [YALI1B29883g]
   Rhea 28342, 28343; KEGG R03531; MetaNetX MNXR145805

52. IMP dehydrogenase, EC 1.1.1.205
   H2O + IMP + NAD → 2 H+_p+1 + NADH + xanthosine-5-phosphate  (cytoplasm)
   Genes: COBRAProtein442 [YALI1D27148g]
   Rhea 11708, 11709; KEGG R01130; MetaNetX MNXR188253

53. 3',5'-cyclic-nucleotide phosphodiesterase, EC 3.1.4.17, 3.1.4.35
   H2O + 3',5'-cyclic IMP → IMP  (cytoplasm)
   Genes: COBRAProtein38 [YALI1A07575g]
   Rhea 16957, 16958; KEGG R01234; MetaNetX MNXR189614

54. 3',5'-cyclic-nucleotide phosphodiesterase, EC 3.1.4.17, 3.1.4.35
   H2O + 3',5'-cyclic CMP → CMP  (cytoplasm)
   Genes: COBRAProtein38 [YALI1A07575g]
   Rhea 16957, 16958; KEGG R01234; MetaNetX MNXR189614

55. adenosine monophosphate deaminase, EC 3.5.4.6, 3.5.4.17
   H2O + AMP → ammonium + IMP  (cytoplasm)
   Genes: COBRAProtein104 [YALI1E14316g]
   Rhea 14777, 14778; KEGG R00181; MetaNetX MNXR190279

56. adenylate cyclase, EC 4.6.1.1
   ATP → 3',5'-cyclic AMP + diphosphate  (cytoplasm)
   Genes: COBRAProtein111 [YALI1B24424g]
   Rhea 15389, 15390; KEGG R00089; MetaNetX MNXR95444

57. 3',5'-cyclic-nucleotide phosphodiesterase, EC 3.1.4.17, 3.1.4.35
   H2O + 3',5'-cyclic AMP → AMP  (cytoplasm)
   Genes: COBRAProtein39 [YALI1E38561g] or COBRAProtein38 [YALI1A07575g]
   Rhea 16957, 16958; KEGG R01234; MetaNetX MNXR189614

58. adenylate kinase, EC 2.7.4.4, 2.7.4.10, 2.7.4.3, 2.7.4.8
   AMP + ATP ⇌ 2 ADP  (cytoplasm)
   Genes: COBRAProtein112 [YALI1B01136g] or YALI1_B29895g [YALI1B29895g]
   Rhea 12973, 12974; KEGG R00127; MetaNetX MNXR95450

59. adenylate kinase, EC 2.7.4.4, 2.7.4.10, 2.7.4.3, 2.7.4.8
   ATP + AMP ⇌ 2 ADP  (mitochondria)
   Genes: COBRAProtein113 [YALI1F33951g]
   Rhea 12973, 12974; KEGG R00127; MetaNetX MNXR95450

60. adenylate kinase (GTP), EC 2.7.4.4, 2.7.4.10, 2.7.4.8
   AMP + GTP ⇌ ADP + GDP  (mitochondria)
   Genes: COBRAProtein113 [YALI1F33951g]
   Rhea 29863, 29864; MetaNetX MNXR190581

61. ATP adenylyltransferase, EC 2.7.7.53
   ATP + ADP → 4 H+_p+1 + phosphate + P(1),P(4)-bis(5'-adenosyl) tetraphosphate  (cytoplasm)
   Genes: COBRAProtein190 [YALI1F37916g]
   Rhea 16577, 16578; KEGG R00126; MetaNetX MNXR190577

62. ATP adenylyltransferase, EC 2.7.7.53
   GTP + GDP → 4 H+_p+1 + phosphate + P(1),P(4)-bis(5'-guanosyl) tetraphosphate  (cytoplasm)
   Genes: COBRAProtein190 [YALI1F37916g]
   MetaNetX MNXR190720

63. NAD nucleosidase nuclear, EC 3.2.2.5
   H2O + NAD → 2 H+_p+1 + ADP-ribose + nicotinamide  (nucleus)
   Genes: COBRAProtein505 [YALI1D26320g] or COBRAProtein504 [YALI1D02416g] or COBRAProtein506 [YALI1F15334g]

64. nucleoside diphosphatase, EC 3.6.1.5
   H2O + ADP → phosphate + AMP  (cytoplasm)
   Genes: COBRAProtein540 [YALI1C27061g]

65. nucleoside diphosphatase, EC 3.6.1.5, 3.6.1.42, 3.6.1.6
   H2O + GDP → phosphate + GMP  (cytoplasm)
   Genes: COBRAProtein540 [YALI1C27061g] or YALI1_A01198g [YALI1A01198g]
   Rhea 22156, 22157; KEGG R00328; MetaNetX MNXR188495

66. nucleoside diphosphate kinase, EC 2.7.4.6
   ATP + GDP ⇌ ADP + GTP  (cytoplasm)
   Genes: COBRAProtein542 [YALI1F12874g]
   Rhea 27686, 27687; KEGG R00330; MetaNetX MNXR190718

67. nucleoside triphosphatase, EC 3.6.1.5
   H2O + GTP → phosphate + GDP  (cytoplasm)
   Genes: COBRAProtein540 [YALI1C27061g]
   MetaNetX MNXR137380

68. purine-nucleoside phosphorylase (adenosine), EC 2.4.2.1, 2.4.2.28
   phosphate + adenosine ⇌ adenine + alpha-D-ribose 1-phosphate  (mitochondria)
   Genes: COBRAProtein272 [YALI1F37714g]
   Rhea 27642, 27643; KEGG R01561; MetaNetX MNXR133777

69. guanosine phosphorylase, EC 2.4.2.1, 2.4.2.15
   phosphate + guanosine ⇌ alpha-D-ribose 1-phosphate + guanine  (mitochondria)
   Genes: COBRAProtein272 [YALI1F37714g]
   Rhea 13233, 13234; KEGG R02147; MetaNetX MNXR146175

70. ribonucleoside-triphosphate reductase (ATP), EC 1.17.4.2
   ATP + TRX1 → H2O + dATP + TRX1-disulphide  (cytoplasm)
   Genes: COBRAProtein429 [YALI1F02309g]

71. ribonucleoside-triphosphate reductase (GTP), EC 1.17.4.2
   GTP + TRX1 → H2O + TRX1-disulphide + dGTP  (cytoplasm)
   Genes: COBRAProtein429 [YALI1F02309g]

72. nucleoside diphosphate kinase, EC 2.7.4.6
   ATP + dGDP ⇌ ADP + dGTP  (cytoplasm)
   Genes: COBRAProtein542 [YALI1F12874g]
   Rhea 27690, 27691; KEGG R01857; MetaNetX MNXR96118

73. 2'-Deoxyguanosine 5'-triphosphate diphosphohydrolase, EC 3.6.1.19, 3.6.1.55, 3.6.1.23, 3.6.1.-, 3.6.1.9, 3.6.1.56, 3.6.1.8
   H2O + dGTP → diphosphate + dGMP  (cytoplasm)
   Genes: COBRAProtein966 [YALI1B29883g]
   Rhea 28362, 28363; KEGG R01855; MetaNetX MNXR145803

74. deoxyguanylate kinase (dGMP:ATP), EC 2.7.4.8, 2.7.4.13, 2.7.4.12
   ATP + dGMP ⇌ ADP + dGDP  (cytoplasm)
   Genes: COBRAProtein269 [YALI1C23511g]
   Rhea 12697, 12698; KEGG R02090; MetaNetX MNXR153326

75. 5'-nucleotidase (dGMP), EC 3.1.3.5, 3.1.3.2, 3.1.3.31, 3.1.3.89
   H2O + dGMP → phosphate + 2'-deoxyguanosine  (cytoplasm)
   Genes: COBRAProtein871 [YALI1A07887g] or COBRAProtein872 [YALI1C27229g]
   Rhea 29379, 29380; KEGG R01968; MetaNetX MNXR145799

76. ribonucleotide reductase, EC 1.17.4.1, 1.17.4.2
   ADP + TRX1 → H2O + dADP + TRX1-disulphide  (cytoplasm)
   Genes: COBRAProtein607 [YALI1D04261g] or COBRAProtein608 [YALI1F39330g] or COBRAProtein606 [YALI1B05072g]
   MetaNetX MNXR173948

77. ribonucleotide reductase, EC 1.17.4.1, 1.17.4.2
   GDP + TRX1 → H2O + dGDP + TRX1-disulphide  (cytoplasm)
   Genes: COBRAProtein607 [YALI1D04261g] or COBRAProtein608 [YALI1F39330g] or COBRAProtein606 [YALI1B05072g]
   MetaNetX MNXR173948

78. 5'-nucleotidase (AMP), EC 3.1.3.5, 3.1.3.-, 3.1.3.1, 3.1.3.2
   H2O + AMP → phosphate + adenosine  (cytoplasm)
   Genes: COBRAProtein871 [YALI1A07887g] or COBRAProtein872 [YALI1C27229g]
   Rhea 29375, 29376; KEGG R00183; MetaNetX MNXR188533

79. adenosine kinase, EC 2.7.1.20, 2.7.1.11, 2.7.1.74
   ATP + adenosine → AMP + ADP  (cytoplasm)
   Genes: COBRAProtein103 [YALI1F30754g]
   Rhea 20824, 20825; KEGG R00185; MetaNetX MNXR190585

80. GTP diphosphohydrolase (diphosphate-forming);, EC 3.6.1.19, 3.6.1.55, 3.6.1.-, 3.6.1.9, 3.6.1.8, 3.5.4.25
   H2O + GTP → GMP + diphosphate  (cytoplasm)
   Genes: COBRAProtein966 [YALI1B29883g]
   Rhea 29391, 29392; KEGG R00426; MetaNetX MNXR188543

81. GTP diphosphate-lyase (cyclizing; 3',5'-cyclic-GMP-forming), EC 4.6.1.1, 4.6.1.2
   GTP → 3',5'-cyclic GMP + diphosphate  (cytoplasm)
   Genes: COBRAProtein111 [YALI1B24424g]
   Rhea 13665, 13666; KEGG R00434; MetaNetX MNXR189648

82. 3',5'-cyclic-nucleotide phosphodiesterase, EC 3.1.4.17, 3.1.4.35
   H2O + 3',5'-cyclic GMP → GMP  (cytoplasm)
   Genes: COBRAProtein38 [YALI1A07575g]
   Rhea 16957, 16958; KEGG R01234; MetaNetX MNXR189614

83. nucleoside diphosphatase, EC 3.6.1.5
   H2O + IDP → phosphate + IMP  (cytoplasm)
   Genes: COBRAProtein540 [YALI1C27061g]

84. nucleoside diphosphate kinase, EC 2.7.4.6
   ATP + IDP ⇌ ADP + ITP  (cytoplasm)
   Genes: COBRAProtein542 [YALI1F12874g]
   Rhea 30347, 30348; KEGG R00722; MetaNetX MNXR189751

85. nucleoside triphosphatase, EC 3.6.1.5
   H2O + ITP → phosphate + IDP  (cytoplasm)
   Genes: COBRAProtein540 [YALI1C27061g]
   MetaNetX MNXR137380

86. Inosine 5'-triphosphate pyrophosphohydrolase, EC 3.6.1.19, 3.6.1.-, 3.6.1.9, 3.6.1.66, 3.6.1.8
   H2O + ITP → IMP + diphosphate  (cytoplasm)
   Genes: COBRAProtein966 [YALI1B29883g]
   Rhea 29399, 29400; KEGG R00720; MetaNetX MNXR188549

Subsystem: Purine metabolism